One subsystem of Path2Models BMID000000141805, a genome-scale metabolic model of Streptococcus agalactiae serotype V (strain ATCC BAA-611 / 2603 V/R): 1 reaction.
The model assigns no subsystems; reactions are grouped by the KEGG pathway of their KEGG reaction, so a group may be only a fragment of its pathway. Arrows are two-way because the pipeline did not curate directions.

1. (1S,2R)-1-C-(indol-3-yl)glycerol 3-phosphate D-glyceraldehyde-3-phosphate-lyase, EC 4.1.2.8, 4.2.1.20
   indole + D-glyceraldehyde 3-phosphate <-> (1S,2R)-1-C-(indol-3-yl)glycerol 3-phosphate(2-)  (intracellular)
   KEGG R02340

Subsystem: Benzoxazinoid biosynthesis